One subsystem of filtered-Reactions.tbl (DriesClose/Validation-PaRMMoSaHN), a genome-scale metabolic model of an organism or community that the file does not name: 11 reactions and 2 genes.

1. Acetyl-CoA:acetyl-CoA C-acetyltransferase, EC 2.3.1.16, 2.3.1.9
   2 Acetyl-CoA <=> CoA + Acetoacetyl-CoA  (cytosol)
   Genes: KDHFCO_04870

2. (R)-3-Hydroxybutanoyl-CoA:NADP+ oxidoreductase, EC 1.1.1.36
   H+ + NADPH + Acetoacetyl-CoA => NADP + (R)-3-Hydroxybutanoyl-CoA  (cytosol)
   Genes: KDHFCO_09250

3. (S)-3-Hydroxybutanoyl-CoA:NADP+ oxidoreductase, EC 1.1.1.36
   2 H+ + NADPH + Acetoacetyl-CoA => NADP + 3-Hydroxybutanoyl-CoA  (cytosol)
   Genes: KDHFCO_09250

4. 3_Hydroxybutyryl_CoA_reductase, EC 1.1.1.36
   NAD + M_3_Hydroxybutyryl_CoA <=> 2 H+ + NADH + Acetoacetyl-CoA  (cytosol)
   Genes: KDHFCO_09250

5. butanoyl-CoA:acetyl-CoA C-butanoyltransferase, EC 2.3.1.9, 2.3.1.16
   Acetyl-CoA + Butyryl-CoA <=> CoA + 3-Oxohexanoyl-CoA  (cytosol)
   Genes: KDHFCO_04870

6. (3R)-3-Hydroxyacyl-CoA:NADP+ oxidoreductase, EC 1.1.1.36
   H+ + NADPH + 3-Oxohexanoyl-CoA <=> NADP + (R)-Hydroxyhexanoyl-CoA  (cytosol)
   Genes: KDHFCO_09250

7. (3R)-3-Hydroxyacyl-CoA:NADP+ oxidoreductase, EC 1.1.1.36
   NADP + (R)-3-Hydroxyacyl-CoA <=> H+ + NADPH + 3-Oxoacyl-CoA  (cytosol)
   Genes: KDHFCO_09250

8. (3R)-3-Hydroxyacyl-CoA:NADP+ oxidoreductase, EC 1.1.1.36
   H+ + NADPH + 3-Oxodecanoyl-CoA <=> NADP + (R)-Hydroxydecanoyl-CoA  (cytosol)
   Genes: KDHFCO_09250

9. (R)-Hydroxyacyl-CoA:NADP oxidoreductase, EC 1.1.1.36
   H+ + NADPH + 3-Oxododecanoyl-CoA <=> NADP + (R)-3-Hydroxydodecanoyl-CoA  (cytosol)
   Genes: KDHFCO_09250

10. (3R)-3-Hydroxyacyl-CoA:NADP+ oxidoreductase, EC 1.1.1.36
   H+ + NADPH + 3-Oxotetradecanoyl-CoA <=> NADP + (R)-3-hydroxytetradecanoyl-coa  (cytosol)
   Genes: KDHFCO_09250

11. (3R)-3-Hydroxyacyl-CoA:NADP+ oxidoreductase, EC 1.1.1.36
   H+ + NADPH + 3-Oxooctanoyl-CoA <=> NADP + (R)-Hydroxyoctanoyl-CoA  (cytosol)
   Genes: KDHFCO_09250

Genes: KDHFCO_04870, KDHFCO_09250

Subsystem: PWY-8425